Butanoate metabolism in Pasteurella multocida 36950
Subsystem of Path2Models BMID000000140744, a genome-scale metabolic model of Pasteurella multocida 36950. It holds 11 reactions and 18 genes.
The model assigns no subsystems; reactions are grouped by the KEGG pathway of their KEGG reaction, so a group may be only a fragment of its pathway. Arrows are two-way because the pipeline did not curate directions.

1. Succinate-semialdehyde:NAD+ oxidoreductase (MNXR4909_i), EC 1.2.1.16, 1.2.1.24
   2 H(+) + NADH(2-) + succinate(2-) <=> 4-oxobutanoate + H2O + NAD(+)  (intracellular)
   Genes: Pmu_18030

2. butanal:NAD+ oxidoreductase (CoA-acylating) (MNXR5687_i), EC 1.2.1.10, 1.2.1.57
   H(+) + NADH(2-) + butanoyl-CoA <=> butanal + CoA + NAD(+)  (intracellular)
   Genes: Pmu_17060

3. R03545 (MNXR5472_i), EC 1.1.1.-
   H(+) + butanal + NADPH <=> butan-1-ol + NADP(+)  (intracellular)

4. Succinate-semialdehyde:NADP+ oxidoreductase (MNXR4910_i), EC 1.2.1.16, 1.2.1.79
   2 H(+) + succinate(2-) + NADPH <=> 4-oxobutanoate + H2O + NADP(+)  (intracellular)
   Genes: Pmu_18030 or MetaCyc_GJSX_1781_MONOMER

5. butanal:NADP+ oxidoreductase (CoA-acylating) (MNXR6304_i), EC 1.2.1.10, 1.2.1.57
   H(+) + butanoyl-CoA + NADPH <=> butanal + CoA + NADP(+)  (intracellular)

6. 4-aminobutanoate:2-oxoglutarate aminotransferase (MNXR30569_i), EC 2.6.1.19
   4-oxobutanoate + L-glutamate <=> 4-aminobutanoate + 2-oxoglutarate  (intracellular)

7. Succinate:ubiquinone oxidoreductase (MNXR35686_i), EC 1.3.5.1
   succinate(2-) + Ubiquinone <=> Ubiquinol + fumarate(2-)  (intracellular)
   Genes: Pmu_11120 or Pmu_11130 or Pmu_11140 or Pmu_11150

8. Maleate cis-trans-isomerase (MNXR3385_i), EC 5.2.1.1
   fumarate(2-) <=> maleate(2-)  (intracellular)

9. pyruvate:pyruvate acetaldehydetransferase (decarboxylating) (MNXR392_i), EC 2.2.1.6, 4.1.3.18
   H(+) + 2 pyruvate <=> CO(2) + 2-acetyllactate  (intracellular)
   Genes: Pmu_09550 or Pmu_09560 or Pmu_18960 or Pmu_18970 or MetaCyc_GJSX_941_MONOMER or MetaCyc_GJSX_942_MONOMER

10. pyruvate:ferredoxin 2-oxidoreductase (CoA-acetylating) (MNXR56605_i), EC 1.2.7.-, 1.2.7.1
   H(+) + CO(2) + reduced ferredoxin + acetyl-CoA(4-) <=> CoA + oxidized ferredoxin + pyruvate  (intracellular)
   Genes: Pmu_09810 or Pmu_09820 or Pmu_09830 or Pmu_12450

11. Acetyl-CoA:formate C-acetyltransferase (MNXR4175_i), EC 1.97.1.4, 2.3.1.54
   CoA + pyruvate <=> acetyl-CoA(4-) + formate  (intracellular)
   Genes: Pmu_12450 or Pmu_09810 or Pmu_09820 or Pmu_09830 or MetaCyc_GJSX_1231_MONOMER